One subsystem of KBase model GCF_000014285.1, a genome-scale metabolic model of Granulibacter bethesdensis CGDNIH1: 3 reactions and 1 gene.
The model file names no subsystems; reactions are grouped by the subsystem or pathway that their identifiers have in BiGG, VMH, KEGG or MetaCyc, so a group may be only a fragment of its pathway.

1. Geranylgeranyl-diphosphate:geranylgeranyl-diphosphate geranylgeranyltransferase, EC 2.5.1.32, 2.5.1.99
   2 Geranylgeranyl diphosphate → PPi + H+ + Prephytoene diphosphate  (cytosol)
   Genes: GBCGDNIH1_RS10030

2. prephytoene diphosphate:geranylgeranyl-diphosphate geranylgeranyltransferase, EC 2.5.1.32
   Prephytoene diphosphate → PPi + H+ + 15-cis-Phytoene  (cytosol)
   Genes: GBCGDNIH1_RS10030

3. prephytoene diphosphate:geranylgeranyl-diphosphate geranylgeranyltransferase, EC 2.5.1.32
   Prephytoene diphosphate → PPi + H+ + Phytoene  (cytosol)
   Genes: GBCGDNIH1_RS10030

Subsystem: Carotenoid biosynthesis